A KEGG organism pathway
Organism: Cellulomonas wangleii (Prokaryotes > Bacteria > Actinomycetota > Cellulomonas) (part 4 of 6)
Derived from the reference map by orthology, which does not show that the pathway is active here.

## Further reactions
Butyryl-[acp] + Malonyl-[acyl-carrier protein] <=> 3-Oxohexanoyl-[acp]. Butyryl-[acp] + Malonyl-[acyl-carrier protein] <=> 3-Oxohexanoyl-[acp] + CO2 + Acyl-carrier protein (R04952, EC 2.3.1.179). Catalysed by 3-oxoacyl-[acyl-carrier-protein] synthase II: KG103_11015.
3-Oxohexanoyl-[acp] <=> (3R)-3-Hydroxyhexanoyl-[acyl-carrier protein]. (3R)-3-Hydroxyhexanoyl-[acyl-carrier protein] + NADP+ <=> 3-Oxohexanoyl-[acp] + NADPH + H+ (R04953, EC 1.1.1.100). Catalysed by 3-oxoacyl-[acyl-carrier protein] reductase: fabG, KG103_01240, KG103_14990.
Hexanoyl-[acp] + Malonyl-[acyl-carrier protein] <=> 3-Oxooctanoyl-[acp]. Hexanoyl-[acp] + Malonyl-[acyl-carrier protein] <=> 3-Oxooctanoyl-[acp] + CO2 + Acyl-carrier protein (R04957, EC 2.3.1.179). Catalysed by 3-oxoacyl-[acyl-carrier-protein] synthase II: KG103_11015.
3-Oxooctanoyl-[acp] <=> (3R)-3-Hydroxyoctanoyl-[acyl-carrier protein]. (3R)-3-Hydroxyoctanoyl-[acyl-carrier protein] + NADP+ <=> 3-Oxooctanoyl-[acp] + NADPH + H+ (R04536, EC 1.1.1.100). Catalysed by 3-oxoacyl-[acyl-carrier protein] reductase: fabG, KG103_01240, KG103_14990.
Octanoyl-[acp] + Malonyl-[acyl-carrier protein] <=> 3-Oxodecanoyl-[acp]. Octanoyl-[acp] + Malonyl-[acyl-carrier protein] <=> 3-Oxodecanoyl-[acp] + CO2 + Acyl-carrier protein (R04960, EC 2.3.1.179). Catalysed by 3-oxoacyl-[acyl-carrier-protein] synthase II: KG103_11015.
3-Oxodecanoyl-[acp] <=> (3R)-3-Hydroxydecanoyl-[acyl-carrier protein]. (3R)-3-Hydroxydecanoyl-[acyl-carrier protein] + NADP+ <=> 3-Oxodecanoyl-[acp] + NADPH (R04534, EC 1.1.1.100). Catalysed by 3-oxoacyl-[acyl-carrier protein] reductase: fabG, KG103_01240, KG103_14990.
Decanoyl-[acp] + Malonyl-[acyl-carrier protein] <=> 3-Oxododecanoyl-[acp]. Decanoyl-[acp] + Malonyl-[acyl-carrier protein] <=> 3-Oxododecanoyl-[acp] + CO2 + Acyl-carrier protein (R04963, EC 2.3.1.179). Catalysed by 3-oxoacyl-[acyl-carrier-protein] synthase II: KG103_11015.
3-Oxododecanoyl-[acp] <=> (3R)-3-Hydroxydodecanoyl-[acyl-carrier protein]. (3R)-3-Hydroxydodecanoyl-[acyl-carrier protein] + NADP+ <=> 3-Oxododecanoyl-[acp] + NADPH + H+ (R04964, EC 1.1.1.100). Catalysed by 3-oxoacyl-[acyl-carrier protein] reductase: fabG, KG103_01240, KG103_14990.
Dodecanoyl-[acyl-carrier protein] + Malonyl-[acyl-carrier protein] <=> 3-Oxotetradecanoyl-[acp]. Dodecanoyl-[acyl-carrier protein] + Malonyl-[acyl-carrier protein] <=> 3-Oxotetradecanoyl-[acp] + CO2 + Acyl-carrier protein (R04726, EC 2.3.1.179). Catalysed by 3-oxoacyl-[acyl-carrier-protein] synthase II: KG103_11015.
3-Oxotetradecanoyl-[acp] <=> (3R)-3-Hydroxytetradecanoyl-[acyl-carrier protein]. (3R)-3-Hydroxytetradecanoyl-[acyl-carrier protein] + NADP+ <=> 3-Oxotetradecanoyl-[acp] + NADPH + H+ (R04566, EC 1.1.1.100). Catalysed by 3-oxoacyl-[acyl-carrier protein] reductase: fabG, KG103_01240, KG103_14990.
Tetradecanoyl-[acp] + Malonyl-[acyl-carrier protein] <=> 3-Oxohexadecanoyl-[acp]. Tetradecanoyl-[acp] + Malonyl-[acyl-carrier protein] <=> 3-Oxohexadecanoyl-[acp] + CO2 + Acyl-carrier protein (R04968, EC 2.3.1.179). Catalysed by 3-oxoacyl-[acyl-carrier-protein] synthase II: KG103_11015.
3-Oxohexadecanoyl-[acp] <=> (3R)-3-Hydroxypalmitoyl-[acyl-carrier protein]. (3R)-3-Hydroxypalmitoyl-[acyl-carrier protein] + NADP+ <=> 3-Oxohexadecanoyl-[acp] + NADPH + H+ (R04543, EC 1.1.1.100). Catalysed by 3-oxoacyl-[acyl-carrier protein] reductase: fabG, KG103_01240, KG103_14990.
3-Oxopropanoate <=> 3-Hydroxypropanoate. 3-Hydroxypropanoate + NADP+ <=> 3-Oxopropanoate + NADPH + H+ (R09289, EC 1.1.1.-). Catalysed by 3-hydroxypropanoate dehydrogenase: KG103_13095.
Propanoyl-CoA <=> (S)-Methylmalonyl-CoA. ATP + Propanoyl-CoA + HCO3- <=> ADP + Orthophosphate + (S)-Methylmalonyl-CoA (R01859, EC 6.4.1.3). Catalysed by acetyl-CoA/propionyl-CoA/long-chain acyl-CoA carboxylase, biotin carboxylase, biotin carboxyl carrier protein: KG103_05380; propionyl-CoA/long-chain acyl-CoA carboxylase carboxyl transferase subunit: KG103_05410.
Long-chain trans-2-enoyl-[acyl-carrier protein] => Long-chain acyl-[acyl-carrier protein]. Long-chain acyl-[acyl-carrier protein] + NAD+ <=> Long-chain trans-2-enoyl-[acyl-carrier protein] + NADH + H+ (R13261, EC 1.3.1.118). Catalysed by meromycolic acid enoyl-[acyl-carrier protein] reductase: fabI (KG103_08500).
Very-long-chain trans-2-enoyl-[acyl-carrier protein] => Very-long-chain acyl-[acyl-carrier protein]. Very-long-chain acyl-[acyl-carrier protein] + NAD+ <=> Very-long-chain trans-2-enoyl-[acyl-carrier protein] + NADH + H+ (R13265, EC 1.3.1.118). Catalysed by meromycolic acid enoyl-[acyl-carrier protein] reductase: fabI.
Ultra-long-chain mono-unsaturated trans-2-enoyl-[acyl-carrier protein] <=> Ultra-long-chain mono-unsaturated acyl-[acyl-carrier protein]. Ultra-long-chain mono-unsaturated acyl-[acyl-carrier protein] + NAD+ <=> Ultra-long-chain mono-unsaturated trans-2-enoyl-[acyl-carrier protein] + NADH + H+ (R13269, EC 1.3.1.118). Catalysed by meromycolic acid enoyl-[acyl-carrier protein] reductase: fabI.
Ultra-long-chain di-unsaturated trans-2-enoyl-[acyl-carrier protein] <=> Ultra-long-chain di-unsaturated acyl-[acyl-carrier protein]. Ultra-long-chain di-unsaturated acyl-[acyl-carrier protein] + NAD+ <=> Ultra-long-chain di-unsaturated trans-2-enoyl-[acyl-carrier protein] + NADH + H+ (R13273, EC 1.3.1.118). Catalysed by meromycolic acid enoyl-[acyl-carrier protein] reductase: fabI.
Catechol <=> 2-Hydroxymuconate semialdehyde. Catechol + Oxygen <=> 2-Hydroxymuconate semialdehyde (R00816, EC 1.13.11.2). Catalysed by catechol 2,3-dioxygenase: KG103_16515.
Acetaldehyde <=> Acetyl-CoA. Acetaldehyde + CoA + NAD+ <=> Acetyl-CoA + NADH + H+ (R00228, EC 1.2.1.10). Catalysed by acetaldehyde dehydrogenase / alcohol dehydrogenase: adhE (KG103_05450).
4-Methylcatechol <=> 2-Hydroxy-5-methyl-cis,cis-muconic semialdehyde. 4-Methylcatechol + Oxygen <=> 2-Hydroxy-5-methyl-cis,cis-muconic semialdehyde (R05295, EC 1.13.11.2). Catalysed by catechol 2,3-dioxygenase: KG103_16515.
OPC8-CoA <=> trans-2-Enoyl-OPC8-CoA. OPC8-CoA + FAD <=> trans-2-Enoyl-OPC8-CoA + FADH2 (R07888, EC 1.3.3.6). Catalysed by acyl-CoA oxidase: KG103_14975.
3-Oxo-OPC8-CoA <=> OPC6-CoA. OPC6-CoA + Acetyl-CoA <=> CoA + 3-Oxo-OPC8-CoA (R07891, EC 2.3.1.16). Catalysed by acetyl-CoA acyltransferase: KG103_08695.
OPC6-CoA <=> trans-2-Enoyl-OPC6-CoA. OPC6-CoA + FAD <=> trans-2-Enoyl-OPC6-CoA + FADH2 (R07892, EC 1.3.3.6). Catalysed by acyl-CoA oxidase: KG103_14975.
3-Oxo-OPC6-CoA <=> OPC4-CoA. OPC4-CoA + Acetyl-CoA <=> CoA + 3-Oxo-OPC6-CoA (R07895, EC 2.3.1.16). Catalysed by acetyl-CoA acyltransferase: KG103_08695.
OPC4-CoA <=> trans-2-Enoyl-OPC4-CoA. OPC4-CoA + FAD <=> trans-2-Enoyl-OPC4-CoA + FADH2 (R07896, EC 1.3.3.6). Catalysed by acyl-CoA oxidase: KG103_14975.
3-Oxo-OPC4-CoA <=> (+)-7-Isojasmonic acid CoA. (+)-7-Isojasmonic acid CoA + Acetyl-CoA <=> CoA + 3-Oxo-OPC4-CoA (R07899, EC 2.3.1.16). Catalysed by acetyl-CoA acyltransferase: KG103_08695.
2-Oxoglutarate <=> L-Glutamate. L-Glutamate + NADP+ + H2O <=> 2-Oxoglutarate + Ammonia + NADPH + H+ (R00248, EC 1.4.1.13, 1.4.1.3, 1.4.1.4). Catalysed by glutamate dehydrogenase (NAD(P)+): KG103_12115; glutamate dehydrogenase (NADP+): gdhA (KG103_14875); glutamate synthase (NADPH) large chain: gltB (KG103_10070); glutamate synthase (NADPH) small chain: KG103_10065.
D-Erythrose 4-phosphate + Glycerone phosphate <=> Sedoheptulose 1,7-bisphosphate. Sedoheptulose 1,7-bisphosphate <=> Glycerone phosphate + D-Erythrose 4-phosphate (R01829, EC 4.1.2.13). Catalysed by fructose-bisphosphate aldolase, class II: fbaA.
5'-Methylthioadenosine <=> 5-Methylthio-D-ribose. 5'-Methylthioadenosine + H2O <=> Adenine + 5-Methylthio-D-ribose (R01401, EC 3.2.2.9). Catalysed by adenosylhomocysteine nucleosidase: mtnN.
5'-Methylthioadenosine <=> S-Methyl-5-thio-D-ribose 1-phosphate. 5'-Methylthioadenosine + Orthophosphate <=> Adenine + S-Methyl-5-thio-D-ribose 1-phosphate (R01402, EC 2.4.2.28). Catalysed by purine-nucleoside/S-methyl-5'-thioadenosine phosphorylase / adenosine deaminase: pgeF.
5-Methylphenazine-1-carboxylate <=> Pyocyanine. 5-Methylphenazine-1-carboxylate + NADH + Oxygen <=> Pyocyanine + NAD+ + CO2 + H2O (R11346, EC 1.14.13.218). Catalysed by 5-methylphenazine-1-carboxylate 1-monooxygenase: KG103_01690.
Dolichyl phosphate D-mannose + [Protein]-L-serine <=> (Man)1 (Ser/Thr)1. Dolichyl phosphate D-mannose + [Protein]-L-serine <=> Dolichyl phosphate + G13027 (R07620, EC 2.4.1.109). Catalysed by dolichyl-phosphate-mannose-protein mannosyltransferase: KG103_04425.
5-Oxopentanoate <=> Glutarate. 5-Oxopentanoate + NAD+ + H2O <=> Glutarate + NADH + H+ (R02401, EC 1.2.1.20). Catalysed by succinate-semialdehyde dehydrogenase / glutarate-semialdehyde dehydrogenase: KG103_07685, KG103_12975.
L-Lysine <=> D-Lysine (R00460, EC 5.1.1.10). Catalysed by amino-acid racemase: KG103_04905.
D-Glycerate <=> 2-Phospho-D-glycerate. D-Glycerate + ATP <=> 2-Phospho-D-glycerate + ADP (R08572, EC 2.7.1.165). Catalysed by glycerate 2-kinase: KG103_10700.
2-Phosphoglycolate <=> Glycolate. 2-Phosphoglycolate + H2O <=> Glycolate + Orthophosphate (R01334, EC 3.1.3.18). Catalysed by phosphoglycolate phosphatase: KG103_07325, KG103_07330.
Malonyl-[acp] methyl ester <=> 3-Ketoglutaryl-[acp] methyl ester. Malonyl-[acp] methyl ester + Malonyl-[acyl-carrier protein] <=> 3-Ketoglutaryl-[acp] methyl ester + CO2 + Acyl-carrier protein (R10115, EC 2.3.1.179). Catalysed by 3-oxoacyl-[acyl-carrier-protein] synthase II: KG103_11015.
3-Ketoglutaryl-[acp] methyl ester <=> 3-Hydroxyglutaryl-[acp] methyl ester. 3-Ketoglutaryl-[acp] methyl ester + NADPH + H+ <=> 3-Hydroxyglutaryl-[acp] methyl ester + NADP+ (R10116, EC 1.1.1.100). Catalysed by 3-oxoacyl-[acyl-carrier protein] reductase: fabG, KG103_01240, KG103_14990.
Glutaryl-[acp] methyl ester <=> 3-Ketopimeloyl-[acp] methyl ester. Glutaryl-[acp] methyl ester + Malonyl-[acyl-carrier protein] <=> 3-Ketopimeloyl-[acp] methyl ester + CO2 + Acyl-carrier protein (R10119, EC 2.3.1.179). Catalysed by 3-oxoacyl-[acyl-carrier-protein] synthase II: KG103_11015.
3-Ketopimeloyl-[acp] methyl ester <=> 3-Hydroxypimeloyl-[acp] methyl ester. 3-Ketopimeloyl-[acp] methyl ester + NADPH + H+ <=> 3-Hydroxypimeloyl-[acp] methyl ester + NADP+ (R10120, EC 1.1.1.100). Catalysed by 3-oxoacyl-[acyl-carrier protein] reductase: fabG, KG103_01240, KG103_14990.
4-Amino-5-hydroxymethyl-2-methylpyrimidine diphosphate + 2-(2-Carboxy-4-methylthiazol-5-yl)ethyl phosphate <=> Thiamin monophosphate. 4-Amino-5-hydroxymethyl-2-methylpyrimidine diphosphate + 2-(2-Carboxy-4-methylthiazol-5-yl)ethyl phosphate <=> Thiamin monophosphate + Diphosphate + CO2 (R10712, EC 2.5.1.3). Catalysed by thiamine-phosphate pyrophosphorylase: KG103_08225; hydroxymethylpyrimidine kinase / phosphomethylpyrimidine kinase / thiamine-phosphate diphosphorylase: thiD.
Thiamin monophosphate <=> Thiamin diphosphate. ATP + Thiamin monophosphate <=> ADP + Thiamin diphosphate (R00617, EC 2.7.4.16). Catalysed by thiamine-monophosphate kinase: KG103_11675.
2-Methoxy-6-all-trans-polyprenyl-1,4-benzoquinol <=> 5-Methoxy-2-methyl-3-(all-trans-polyprenyl)benzene-1,4-diol. S-Adenosyl-L-methionine + 2-Methoxy-6-all-trans-polyprenyl-1,4-benzoquinol <=> S-Adenosyl-L-homocysteine + 5-Methoxy-2-methyl-3-(all-trans-polyprenyl)benzene-1,4-diol (R09737, EC 2.1.1.201). Catalysed by demethylmenaquinone methyltransferase / 2-methoxy-6-polyprenyl-1,4-benzoquinol methylase: KG103_13720.
UDP-glucose <=> UDP-glucuronate. UDP-glucose + H2O + 2 NAD+ <=> UDP-glucuronate + 2 NADH + 2 H+ (R00286, EC 1.1.1.22). Catalysed by UDPglucose 6-dehydrogenase: KG103_16460.
D-Xylulose <=> D-Xylulose 5-phosphate. ATP + D-Xylulose <=> ADP + D-Xylulose 5-phosphate (R01639, EC 2.7.1.17). Catalysed by xylulokinase: xylB (KG103_03335).
trans-Cinnamate <=> cis-3-(3-Carboxyethenyl)-3,5-cyclohexadiene-1,2-diol. trans-Cinnamate + Oxygen + NADH + H+ <=> cis-3-(3-Carboxyethenyl)-3,5-cyclohexadiene-1,2-diol + NAD+ (R06783, EC 1.14.12.19). Catalysed by 3-phenylpropionate/trans-cinnamate dioxygenase ferredoxin component: KG103_08415.
trans-3-Hydroxycinnamate <=> trans-2,3-Dihydroxycinnamate. trans-3-Hydroxycinnamate + Oxygen + NADH + H+ <=> trans-2,3-Dihydroxycinnamate + H2O + NAD+ (R06787, EC 1.14.13.127). Catalysed by 3-(3-hydroxy-phenyl)propionate hydroxylase: KG103_01790.
3-Oxoadipyl-CoA <=> Succinyl-CoA. Succinyl-CoA + Acetyl-CoA <=> CoA + 3-Oxoadipyl-CoA (R00829, EC 2.3.1.16). Catalysed by acetyl-CoA acyltransferase: KG103_08695.
L-Galactose <=> L-Galactono-1,4-lactone. L-Galactose + NAD+ <=> L-Galactono-1,4-lactone + NADH + H+ (R07675, EC 1.1.1.122). Catalysed by D-threo-aldose 1-dehydrogenase: KG103_17790.
Oxaloacetate <=> L-Aspartate. L-Aspartate + 2-Oxoglutarate <=> Oxaloacetate + L-Glutamate (R00355, EC 2.6.1.1). Catalysed by aspartate aminotransferase: KG103_13515.
Pyruvate <=> L-Alanine. L-Alanine + 2-Oxoglutarate <=> Pyruvate + L-Glutamate (R00258, EC 2.6.1.2). Catalysed by alanine-synthesizing transaminase: KG103_03780.
(6Z,9Z,12Z,15Z,18Z,21Z)-Tetracosahexaenoyl-CoA => (2E,6Z,9Z,12Z,15Z,18Z,21Z)-Tetracosaheptaenoyl-CoA. (6Z,9Z,12Z,15Z,18Z,21Z)-Tetracosahexaenoyl-CoA + Oxygen <=> (2E,6Z,9Z,12Z,15Z,18Z,21Z)-Tetracosaheptaenoyl-CoA + Hydrogen peroxide (R07934, EC 1.3.3.6). Catalysed by acyl-CoA oxidase: KG103_14975.
(6Z,9Z,12Z,15Z,18Z)-Tetracosapentaenoyl-CoA => (2E,6Z,9Z,12Z,15Z,18Z)-Tetracosahexaenoyl-CoA. (6Z,9Z,12Z,15Z,18Z)-Tetracosapentaenoyl-CoA + Oxygen <=> (2E,6Z,9Z,12Z,15Z,18Z)-Tetracosahexaenoyl-CoA + Hydrogen peroxide (R07950, EC 1.3.3.6). Catalysed by acyl-CoA oxidase: KG103_14975.
Anthraniloyl-CoA <=> 2-Methylquinolin-4-ol. Anthraniloyl-CoA + 2 Malonyl-CoA <=> 2-Methylquinolin-4-ol + 3 CO2 + 3 CoA (R12049, EC 2.3.1.-). Catalysed by acyl carrier protein: KG103_11010.
Indoleglycerol phosphate <=> Indole. Indoleglycerol phosphate <=> Indole + D-Glyceraldehyde 3-phosphate (R02340, EC 4.2.1.20). Catalysed by tryptophan synthase alpha chain: KG103_10080; tryptophan synthase beta chain: trpB; tryptophan synthase beta chain: KG103_08215.
Acetate <=> Acetyl-CoA. ATP + Acetate + CoA <=> AMP + Diphosphate + Acetyl-CoA (R00235, EC 6.2.1.1). Catalysed by acetyl-CoA synthetase: acs (KG103_07005), acs (KG103_14240).
5,10-Methylenetetrahydrofolate <=> 5-Methyltetrahydrofolate. 5-Methyltetrahydrofolate + NAD+ <=> 5,10-Methylenetetrahydrofolate + NADH + H+ (R07168, EC 1.5.1.54). Catalysed by methylenetetrahydrofolate reductase (NADH): KG103_00495.
2-Oxo-3-hydroxy-4-phosphobutanoate <=> O-Phospho-4-hydroxy-L-threonine. O-Phospho-4-hydroxy-L-threonine + 2-Oxoglutarate <=> 2-Oxo-3-hydroxy-4-phosphobutanoate + L-Glutamate (R05085, EC 2.6.1.52). Catalysed by phosphoserine aminotransferase: KG103_04080.
Pyridoxine phosphate <=> Pyridoxal phosphate. Pyridoxine phosphate + Oxygen <=> Hydrogen peroxide + Pyridoxal phosphate (R00278, EC 1.4.3.5). Catalysed by pyridoxamine 5'-phosphate oxidase: KG103_06160.
Thiamin monophosphate <=> Thiamine. Thiamin monophosphate + H2O <=> Thiamine + Orthophosphate (R02135, EC 3.1.3.100). Catalysed by ribosome biogenesis GTPase / thiamine phosphate phosphatase: rsgA (KG103_06225), rsgA (KG103_14885).
Coenzyme F420-0 <=> Coenzyme F420-1. Coenzyme F420-0 + GTP + L-Glutamate <=> Coenzyme F420-1 + GDP + Orthophosphate (R09399, EC 6.3.2.31). Catalysed by coenzyme F420-0:L-glutamate ligase / coenzyme F420-1:gamma-L-glutamate ligase: KG103_07160.
Coenzyme F420-1 <=> Coenzyme F420. Coenzyme F420-1 + GTP + L-Glutamate <=> Coenzyme F420 + GDP + Orthophosphate (R09400, EC 6.3.2.34). Catalysed by coenzyme F420-0:L-glutamate ligase / coenzyme F420-1:gamma-L-glutamate ligase: KG103_07160.
L-Threonine <=> 2-Oxobutanoate. L-Threonine <=> 2-Oxobutanoate + Ammonia (R00996, EC 4.3.1.19). Catalysed by threonine dehydratase: KG103_04960.
(Gal)1 (GlcNAc)2 (S)1 <=> (Gal)1 (GlcNAc)1 (S)1. G13074 + H2O <=> G01391 + N-Acetyl-D-glucosamine (R07809, EC 3.2.1.52). Catalysed by hexosaminidase: KG103_04420.
(Gal)1 (GlcNAc)2 (S)2 <=> (Gal)1 (GlcNAc)1 (S)1. G13073 + H2O <=> G01391 + N-Acetyl-D-glucosamine 6-sulfate (R07810, EC 3.2.1.52). Catalysed by hexosaminidase: KG103_04420.
Very-long-chain acyl-CoA <=> Very-long-chain alpha-carboxyacyl-CoA. ATP + Very-long-chain acyl-CoA + HCO3- <=> ADP + Orthophosphate + Very-long-chain alpha-carboxyacyl-CoA (R13256, EC 6.4.1.-). Catalysed by acetyl-CoA/propionyl-CoA/long-chain acyl-CoA carboxylase, biotin carboxylase, biotin carboxyl carrier protein: KG103_05380; propionyl-CoA/long-chain acyl-CoA carboxylase carboxyl transferase subunit: KG103_05410.
(2R)-3-Sulfolactate <=> 3-Sulfopyruvate. (2R)-3-Sulfolactate + NAD+ <=> 3-Sulfopyruvate + NADH + H+ (R07136, EC 1.1.1.37). Catalysed by malate dehydrogenase: KG103_12715.
L-Arginine <=> L-Ornithine + Urea. L-Arginine + H2O <=> L-Ornithine + Urea (R00551, EC 3.5.3.1). Catalysed by arginase: KG103_00190.
Propanoyl-CoA <=> Propenoyl-CoA. Propanoyl-CoA + Oxygen <=> Propenoyl-CoA + Hydrogen peroxide (R12356, EC 1.3.3.6). Catalysed by acyl-CoA oxidase: KG103_14975.
O-Phospho-L-homoserine <=> L-Threonine. O-Phospho-L-homoserine + H2O <=> L-Threonine + Orthophosphate (R01466, EC 4.2.3.1). Catalysed by threonine synthase: KG103_05520.
L-Ribulose 5-phosphate <=> D-Xylulose 5-phosphate (R05850, EC 5.1.3.4). Catalysed by L-ribulose-5-phosphate 4-epimerase: KG103_13950.
D-Galacturonate <=> D-Tagaturonate (R01983, EC 5.3.1.12). Catalysed by glucuronate isomerase: uxaC.
L-Serine <=> Pyruvate. L-Serine <=> Pyruvate + Ammonia (R00220, EC 4.3.1.19). Catalysed by threonine dehydratase: KG103_04960.
L-Glutamate + L-Cysteine <=> gamma-L-Glutamyl-L-cysteine. ATP + L-Glutamate + L-Cysteine <=> ADP + Orthophosphate + gamma-L-Glutamyl-L-cysteine (R00894, EC 6.3.2.2). Catalysed by glutamate---cysteine ligase / carboxylate-amine ligase: KG103_11125, KG103_13070.
Decaprenol phosphate + UDP-N-acetyl-D-glucosamine <=> GlcNAc-pyrophosphoryldecaprenol. UDP-N-acetyl-D-glucosamine + Decaprenol phosphate <=> UMP + GlcNAc-pyrophosphoryldecaprenol (R12075, EC 2.7.8.35). Catalysed by UDP-GlcNAc:undecaprenyl-phosphate/decaprenyl-phosphate GlcNAc-1-phosphate transferase: KG103_05555.
GlcNAc-pyrophosphoryldecaprenol + dTDP-L-rhamnose <=> Rhamnosyl-N-acetyl-glucosaminyl-decaprenyl diphosphate. dTDP-L-rhamnose + GlcNAc-pyrophosphoryldecaprenol <=> dTDP + Rhamnosyl-N-acetyl-glucosaminyl-decaprenyl diphosphate (R12077, EC 2.4.1.289). Catalysed by N-acetylglucosaminyl-diphospho-decaprenol L-rhamnosyltransferase: KG103_11865.
L-Serine + L-Homocysteine <=> L-Cystathionine. L-Serine + L-Homocysteine <=> L-Cystathionine + H2O (R01290, EC 4.2.1.22). Catalysed by cystathionine beta-synthase: KG103_04885.
1D-myo-Inositol 3-phosphate <=> myo-Inositol. 1D-myo-Inositol 3-phosphate + H2O <=> myo-Inositol + Orthophosphate (R01187, EC 3.1.3.25). Catalysed by myo-inositol-1(or 4)-monophosphatase: KG103_08565.
1-Acyl-sn-glycerol 3-phosphate <=> Phosphatidate. Phosphatidate + CoA <=> 1-Acyl-sn-glycerol 3-phosphate + Acyl-CoA (R02241, EC 2.3.1.51). Catalysed by 1-acyl-sn-glycerol-3-phosphate acyltransferase: KG103_09775, KG103_10605.
Phosphatidate <=> CDP-diacylglycerol. CTP + Phosphatidate <=> Diphosphate + CDP-diacylglycerol (R01799, EC 2.7.7.41). Catalysed by phosphatidate cytidylyltransferase: KG103_07510.
L-Ornithine <=> D-Ornithine (R00672, EC 5.1.1.10). Catalysed by amino-acid racemase: KG103_04905.
L-Arogenate <=> L-Phenylalanine. L-Arogenate <=> L-Phenylalanine + H2O + CO2 (R00691, EC 4.2.1.51). Catalysed by prephenate dehydratase: pheA.
Betaine aldehyde <=> Betaine. Betaine aldehyde + NAD+ + H2O <=> Betaine + NADH + 2 H+ (R02565, EC 1.2.1.8). Catalysed by betaine-aldehyde dehydrogenase: KG103_07545.
Betaine aldehyde <=> Betaine. Betaine aldehyde + NADP+ + H2O <=> Betaine + NADPH + 2 H+ (R02566, EC 1.2.1.8). Catalysed by betaine-aldehyde dehydrogenase: KG103_07545.
Nitrite <=> Ammonia. Ammonia + 3 NAD+ + 2 H2O <=> Nitrite + 3 NADH + 3 H+ (R00787, EC 1.7.1.15). Catalysed by nitrite reductase (NADH) large subunit: nirB (KG103_08960); nitrite reductase (NADH) small subunit: KG103_08965.
Hexadecanoic acid <=> Palmitoyl-CoA. ATP + Hexadecanoic acid + CoA <=> AMP + Palmitoyl-CoA + Diphosphate (R01280, EC 6.2.1.3). Catalysed by long-chain-fatty-acid---CoA ligase: KG103_06100, KG103_07105, KG103_10620, KG103_18380.
Ubiquinone + NADH + H+ => Ubiquinol + NAD+. Ubiquinone + NADH + H+ + 4 H+ <=> Ubiquinol + NAD+ + 4 H+ (R11945, EC 7.1.1.2). Catalysed by NADH-quinone oxidoreductase subunit A: KG103_13710; NADH-quinone oxidoreductase subunit B: KG103_13705; NADH-quinone oxidoreductase subunit C: KG103_13700; NADH-quinone oxidoreductase subunit D: KG103_13695; NADH-quinone oxidoreductase subunit E: nuoE (KG103_13690); NADH-quinone oxidoreductase subunit F: nuoF (KG103_13685); NADH-quinone oxidoreductase subunit G: KG103_13680; NADH-quinone oxidoreductase subunit H: nuoH (KG103_13675); NADH-quinone oxidoreductase subunit I: nuoI (KG103_13670); NADH-quinone oxidoreductase subunit J: KG103_13665; NADH-quinone oxidoreductase subunit K: nuoK (KG103_13660); NADH-quinone oxidoreductase subunit L: nuoL (KG103_13655); NADH-quinone oxidoreductase subunit M: KG103_13650; NADH-quinone oxidoreductase subunit N: nuoN (KG103_13645).
D-Ribose 5-phosphate <=> 5-Phospho-alpha-D-ribose 1-diphosphate. ATP + D-Ribose 5-phosphate <=> AMP + 5-Phospho-alpha-D-ribose 1-diphosphate (R01049, EC 2.7.6.1). Catalysed by ribose-phosphate pyrophosphokinase: KG103_04580.
D-Ribose 5-phosphate + D-Glyceraldehyde 3-phosphate + L-Glutamine <=> Pyridoxal phosphate. D-Ribose 5-phosphate + D-Glyceraldehyde 3-phosphate + L-Glutamine <=> Pyridoxal phosphate + L-Glutamate + 3 H2O + Orthophosphate (R10089, EC 4.3.3.6). Catalysed by pyridoxal 5'-phosphate synthase pdxS subunit: pdxS (KG103_09105); pyridoxal 5'-phosphate synthase pdxT subunit: pdxT (KG103_09120).
2-Oxoadipate <=> Glutaryl-CoA. 2-Oxoadipate + CoA + NAD+ <=> Glutaryl-CoA + CO2 + NADH + H+ (R01933, EC 1.2.1.-). Catalysed by dihydrolipoyl dehydrogenase: lpdA.
Cadaverine <=> N-Hydroxycadaverine. Cadaverine + FADH2 + Oxygen <=> N-Hydroxycadaverine + FAD + H2O (R13598, EC 1.14.13.-). Catalysed by putrescine/cadaverine/1,3-diaminopropane N-hydroxylase: KG103_01010.
Malonyl-[acyl-carrier protein] + Hexadecanoyl-[acp] <=> 3-Oxostearoyl-[acp]. Hexadecanoyl-[acp] + Malonyl-[acyl-carrier protein] <=> 3-Oxostearoyl-[acp] + Acyl-carrier protein + CO2 (R07762, EC 2.3.1.179). Catalysed by 3-oxoacyl-[acyl-carrier-protein] synthase II: KG103_11015.
3-Oxostearoyl-[acp] <=> (3R)-3-Hydroxyoctadecanoyl-[acyl-carrier protein]. 3-Oxostearoyl-[acp] + NADPH + H+ <=> (3R)-3-Hydroxyoctadecanoyl-[acyl-carrier protein] + NADP+ (R07763, EC 1.1.1.100). Catalysed by 3-oxoacyl-[acyl-carrier protein] reductase: fabG, KG103_01240, KG103_14990.
Octanoic acid <=> [Lipoyl-carrier protein E2]-N6-octanoyl-L-lysine. ATP + Octanoic acid + Lipoyl-carrier protein E2 <=> [Lipoyl-carrier protein E2]-N6-octanoyl-L-lysine + AMP + Diphosphate (R12429, EC 6.3.1.20). Catalysed by lipoate---protein ligase: KG103_06050.
CoA <=> Acyl-carrier protein. CoA + Apo-[acyl-carrier protein] <=> Adenosine 3',5'-bisphosphate + Acyl-carrier protein (R01625, EC 2.7.8.7). Catalysed by holo-[acyl-carrier protein] synthase: KG103_13150.
3-Oxopropanoate <=> beta-Alanine. beta-Alanine + 2-Oxoglutarate <=> 3-Oxopropanoate + L-Glutamate (R00908, EC 2.6.1.55). Catalysed by taurine---2-oxoglutarate transaminase: KG103_07260.
Propanoyl-CoA <=> Propanoyl phosphate. Propanoyl-CoA + Orthophosphate <=> Propanoyl phosphate + CoA (R00921, EC 2.3.1.8). Catalysed by phosphate acetyltransferase: pta.
Propanoyl-CoA <=> 2-Methylacetoacetyl-CoA. Propanoyl-CoA + Acetyl-CoA <=> CoA + 2-Methylacetoacetyl-CoA (R00927, EC 2.3.1.16). Catalysed by acetyl-CoA acyltransferase: KG103_08695.
Propanoyl-CoA <=> Enzyme N6-(S-propyldihydrolipoyl)lysine. Propanoyl-CoA + Enzyme N6-(dihydrolipoyl)lysine <=> CoA + Enzyme N6-(S-propyldihydrolipoyl)lysine (R10998, EC 2.3.1.168). Catalysed by 2-oxoisovalerate dehydrogenase E2 component (dihydrolipoyl transacylase): KG103_17540.
L-Glutamate <=> L-Glutamine. L-Glutamine + H2O <=> L-Glutamate + Ammonia (R00256, EC 3.5.1.2, 6.3.5.5). Catalysed by carbamoyl-phosphate synthase large subunit: carB; carbamoyl-phosphate synthase small subunit: carA; phosphoribosylformylglycinamidine synthase subunit PurQ / glutaminase: purQ.
L-Glutamate <=> D-Glutamate (R00260, EC 5.1.1.3). Catalysed by glutamate racemase: KG103_06705.
2-Oxoglutarate <=> L-Glutamate. 2 L-Glutamate + NADP+ <=> L-Glutamine + 2-Oxoglutarate + NADPH + H+ (R00114, EC 1.4.1.13). Catalysed by glutamate synthase (NADPH) large chain: gltB; glutamate synthase (NADPH) small chain: KG103_10065.
L-Glutamate <=> (S)-1-Pyrroline-5-carboxylate. (S)-1-Pyrroline-5-carboxylate + NAD+ + 2 H2O <=> L-Glutamate + NADH + H+ (R00707, EC 1.2.1.88). Catalysed by RHH-type transcriptional regulator, proline utilization regulon repressor / proline dehydrogenase / delta 1-pyrroline-5-carboxylate dehydrogenase: KG103_12345.
2-Oxoglutarate <=> L-Glutamate. L-Glutamate + NAD+ + H2O <=> 2-Oxoglutarate + Ammonia + NADH + H+ (R00243, EC 1.4.1.3). Catalysed by glutamate dehydrogenase (NAD(P)+): KG103_12115.
(4R)-4-Hydroxy-2-oxoglutarate <=> L-erythro-4-Hydroxyglutamate. L-erythro-4-Hydroxyglutamate + 2-Oxoglutarate <=> (4R)-4-Hydroxy-2-oxoglutarate + L-Glutamate (R05052, EC 2.6.1.1). Catalysed by aspartate aminotransferase: KG103_13515.
L-erythro-4-Hydroxyglutamate <=> L-1-Pyrroline-3-hydroxy-5-carboxylate. L-1-Pyrroline-3-hydroxy-5-carboxylate + NAD+ + 2 H2O <=> L-erythro-4-Hydroxyglutamate + NADH + H+ (R04444, EC 1.2.1.88). Catalysed by RHH-type transcriptional regulator, proline utilization regulon repressor / proline dehydrogenase / delta 1-pyrroline-5-carboxylate dehydrogenase: KG103_12345.
L-erythro-4-Hydroxyglutamate <=> L-1-Pyrroline-3-hydroxy-5-carboxylate. L-1-Pyrroline-3-hydroxy-5-carboxylate + NADP+ + 2 H2O <=> L-erythro-4-Hydroxyglutamate + NADPH + H+ (R04445, EC 1.2.1.88). Catalysed by RHH-type transcriptional regulator, proline utilization regulon repressor / proline dehydrogenase / delta 1-pyrroline-5-carboxylate dehydrogenase: KG103_12345.
L-erythro-4-Hydroxyglutamate <=> L-4-Hydroxyglutamate semialdehyde. L-erythro-4-Hydroxyglutamate + NADH + H+ <=> L-4-Hydroxyglutamate semialdehyde + NAD+ + H2O (R05051, EC 1.2.1.88). Catalysed by RHH-type transcriptional regulator, proline utilization regulon repressor / proline dehydrogenase / delta 1-pyrroline-5-carboxylate dehydrogenase: KG103_12345.
Pyridoxine <=> Pyridoxine phosphate. ATP + Pyridoxine <=> ADP + Pyridoxine phosphate (R01909, EC 2.7.1.35). Catalysed by pyridoxine kinase: thiD (KG103_14960).
Glycine <=> L-Threonine. L-Threonine <=> Glycine + Acetaldehyde (R00751, EC 4.1.2.48). Catalysed by threonine aldolase: KG103_09630.
Carbamoyl phosphate + Oxamate <=> Oxalureate. Carbamoyl phosphate + Oxamate <=> Orthophosphate + Oxalureate (R02937, EC 2.1.3.5). Catalysed by oxamate carbamoyltransferase subunit AllF: KG103_07290.
L-Aspartate <=> D-Aspartate (R00491, EC 5.1.1.13). Catalysed by aspartate racemase: KG103_08725.
Acetate <=> Acetyl-CoA. ATP + Acetate + CoA <=> ADP + Acetyl-CoA + Orthophosphate (R00229, EC 6.2.1.13). Catalysed by acetate---CoA ligase (ADP-forming): KG103_01785.
Acetate <=> Acetyl adenylate. ATP + Acetate <=> Diphosphate + Acetyl adenylate (R00316, EC 6.2.1.1). Catalysed by acetyl-CoA synthetase: acs.
Acetyl adenylate <=> Acetyl-CoA. Acetyl adenylate + CoA <=> AMP + Acetyl-CoA (R00236, EC 6.2.1.1). Catalysed by acetyl-CoA synthetase: acs.
Acetyl phosphate <=> Acetate. Acetyl phosphate + H2O <=> Acetate + Orthophosphate (R00317, EC 3.6.1.7). Catalysed by acylphosphatase: KG103_06515.
Pyruvate <=> Acetyl-CoA. Pyruvate + CoA + NAD+ <=> Acetyl-CoA + CO2 + NADH + H+ (R00209, EC 1.2.1.104). Catalysed by pyruvate dehydrogenase E1 component: aceE (KG103_10985); dihydrolipoyl dehydrogenase: lpdA; pyruvate dehydrogenase E2 component (dihydrolipoyllysine-residue acetyltransferase): sucB (KG103_10775).
Pyruvate <=> Acetyl-CoA. Acetyl-CoA + Formate <=> CoA + Pyruvate (R00212, EC 2.3.1.54). Catalysed by formate C-acetyltransferase: pflB (KG103_08680).
Pyruvate <=> (S)-Lactate. (S)-Lactate + NAD+ <=> Pyruvate + NADH + H+ (R00703, EC 1.1.1.27). Catalysed by L-lactate dehydrogenase: KG103_07880.
Pyruvate <=> L-Cysteine. L-Cysteine + H2O <=> Hydrogen sulfide + Pyruvate + Ammonia (R00782, EC 4.4.1.13). Catalysed by cysteine-S-conjugate beta-lyase: KG103_00485.
L-Cystine <=> Thiocysteine. L-Cystine + H2O <=> Pyruvate + Ammonia + Thiocysteine (R02408, EC 4.4.1.13). Catalysed by cysteine-S-conjugate beta-lyase: KG103_00485.
L-Cysteate <=> 3-Sulfopyruvate. L-Cysteate + 2-Oxoglutarate <=> 3-Sulfopyruvate + L-Glutamate (R02433, EC 2.6.1.1). Catalysed by aspartate aminotransferase: KG103_13515.
D-Alanine <=> D-Alanyl-D-alanine. ATP + 2 D-Alanine <=> ADP + Orthophosphate + D-Alanyl-D-alanine (R01150, EC 6.3.2.4). Catalysed by D-alanine-D-alanine ligase: KG103_02665, KG103_11685.
Pyruvate <=> Mercaptopyruvate. Mercaptopyruvate + Thioredoxin <=> Hydrogen sulfide + Pyruvate + Thioredoxin disulfide (R03105, EC 2.8.1.2). Catalysed by thiosulfate/3-mercaptopyruvate sulfurtransferase: KG103_02345, KG103_13100.
L-Cysteine <=> D-Cysteine (R00903, EC 5.1.1.10). Catalysed by amino-acid racemase: KG103_04905.
Pyruvate <=> Acetate. Pyruvate + Ubiquinone + H2O <=> Acetate + Ubiquinol + CO2 (R03145, EC 1.2.5.1). Catalysed by pyruvate dehydrogenase (quinone): KG103_04235.
3-Sulfinylpyruvate <=> 3-Sulfino-L-alanine. 3-Sulfino-L-alanine + 2-Oxoglutarate <=> 3-Sulfinylpyruvate + L-Glutamate (R02619, EC 2.6.1.1). Catalysed by aspartate aminotransferase: KG103_13515.
L-Cysteine + [Enzyme]-cysteine <=> [Enzyme]-S-sulfanylcysteine. [Enzyme]-cysteine + L-Cysteine <=> [Enzyme]-S-sulfanylcysteine + L-Alanine (R07460, EC 2.8.1.7). Catalysed by cysteine desulfurase: KG103_05795, KG103_10690.
3-Sulfino-L-alanine <=> Hypotaurine. 3-Sulfino-L-alanine <=> Hypotaurine + CO2 (R02466, EC 4.1.1.15). Catalysed by glutamate decarboxylase: KG103_14940, KG103_14955.
Taurine <=> L-Cysteate. L-Cysteate <=> Taurine + CO2 (R01682, EC 4.1.1.15). Catalysed by glutamate decarboxylase: KG103_14940, KG103_14955.
Taurine <=> Sulfoacetaldehyde. Taurine + 2-Oxoglutarate <=> Sulfoacetaldehyde + L-Glutamate (R01684, EC 2.6.1.55). Catalysed by taurine---2-oxoglutarate transaminase: KG103_07260.
Mercaptopyruvate <=> L-Cysteine. L-Cysteine + 2-Oxoglutarate <=> Mercaptopyruvate + Glutamate (R00896, EC 2.6.1.1). Catalysed by aspartate aminotransferase: KG103_13515.
Phosphoenolpyruvate <=> Pyruvate. Nucleoside triphosphate + Pyruvate <=> NDP + Phosphoenolpyruvate (R02320, EC 2.7.1.40). Catalysed by pyruvate kinase: pyk.

The pathway described above: Metabolic pathways - Cellulomonas wangleii
KEGG pathway cwan01100
